A KEGG organism pathway
Organism: Campylobacter fetus subsp. testudinum pet-3 (Prokaryotes > Bacteria > Campylobacterota > Campylobacter)
The steps and any description are KEGG's general ones. This genome's genes are matched to them by orthology.

[Reaction sequence 1]
Step 1: D-Fructose 6-phosphate + D-Glyceraldehyde 3-phosphate <=> D-Erythrose 4-phosphate + D-Xylulose 5-phosphate (R01067, EC 2.2.1.1). Catalysed by transketolase: CR44_00360, CR44_07845, CR44_07850.
Step 2: D-Erythrose 4-phosphate + D-Fructose 6-phosphate <=> Sedoheptulose 7-phosphate + D-Glyceraldehyde 3-phosphate. Sedoheptulose 7-phosphate + D-Glyceraldehyde 3-phosphate <=> D-Erythrose 4-phosphate + D-Fructose 6-phosphate (R08575, EC 2.2.1.2). Catalysed by transaldolase: CR44_01725.
Step 3: Sedoheptulose 7-phosphate + D-Glyceraldehyde 3-phosphate <=> D-Ribose 5-phosphate + D-Xylulose 5-phosphate (R01641, EC 2.2.1.1). Catalysed by transketolase: CR44_00360, CR44_07845, CR44_07850.
Step 4: D-Xylulose 5-phosphate <=> D-Ribulose 5-phosphate. D-Ribulose 5-phosphate <=> D-Xylulose 5-phosphate (R01529, EC 5.1.3.1). Catalysed by ribulose-phosphate 3-epimerase: CR44_04380.
Step 5: D-Ribulose 5-phosphate <=> D-Ribose 5-phosphate. D-Ribose 5-phosphate <=> D-Ribulose 5-phosphate (R01056, EC 5.3.1.6). Catalysed by ribose 5-phosphate isomerase B: CR44_05840.

[Reaction sequence 2 (genes listed for only part of it)]
Step 1: beta-D-Glucose 6-phosphate => D-Glucono-1,5-lactone 6-phosphate. Reaction R02736 or R10907. No gene is listed for this step.
Step 2: D-Glucono-1,5-lactone 6-phosphate => 6-Phospho-D-gluconate. Reaction R02035. No gene is listed for this step.
Step 3: 6-Phospho-D-gluconate => D-Ribulose 5-phosphate. Reaction R01528 or R10221. No gene is listed for this step.
Step 4: D-Ribulose 5-phosphate <=> D-Xylulose 5-phosphate. Reaction R01529 (CR44_04380), as in step 4 of reaction sequence 1.
Step 5: From the product of step 3: D-Ribulose 5-phosphate <=> D-Ribose 5-phosphate. Reaction R01056 (CR44_05840), as in step 5 of reaction sequence 1.
Step 6: D-Ribose 5-phosphate + D-Xylulose 5-phosphate <=> Sedoheptulose 7-phosphate + D-Glyceraldehyde 3-phosphate. Reaction R01641 (CR44_00360, CR44_07845, CR44_07850), as in step 3 of reaction sequence 1.
Step 7: Sedoheptulose 7-phosphate + D-Glyceraldehyde 3-phosphate <=> D-Erythrose 4-phosphate + D-Fructose 6-phosphate. Reaction R08575 (CR44_01725), as in step 2 of reaction sequence 1.
Step 8: D-Erythrose 4-phosphate + D-Xylulose 5-phosphate <=> D-Fructose 6-phosphate + D-Glyceraldehyde 3-phosphate. Reaction R01067 (CR44_00360, CR44_07845, CR44_07850), as in step 1 of reaction sequence 1.
Step 9: D-Fructose 6-phosphate <=> alpha-D-Glucose 6-phosphate. alpha-D-Glucose 6-phosphate <=> D-Fructose 6-phosphate (R13199, EC 5.3.1.9). Catalysed by glucose-6-phosphate isomerase: CR44_00435.
Step 10: alpha-D-Glucose 6-phosphate <=> beta-D-Glucose 6-phosphate (R02739, EC 5.3.1.9). Catalysed by glucose-6-phosphate isomerase: CR44_00435.

[Further reactions]
D-Fructose 1,6-bisphosphate <=> D-Glyceraldehyde 3-phosphate. D-Fructose 1,6-bisphosphate <=> Glycerone phosphate + D-Glyceraldehyde 3-phosphate (R01068, EC 4.1.2.13). Catalysed by fructose-bisphosphate aldolase, class II: CR44_02640.
D-Ribose 5-phosphate <=> 5-Phospho-alpha-D-ribose 1-diphosphate. ATP + D-Ribose 5-phosphate <=> AMP + 5-Phospho-alpha-D-ribose 1-diphosphate (R01049, EC 2.7.6.1). Catalysed by ribose-phosphate pyrophosphokinase: CR44_07280.
D-Fructose 1,6-bisphosphate => D-Fructose 6-phosphate. D-Fructose 1,6-bisphosphate + H2O <=> D-Fructose 6-phosphate + Orthophosphate (R00762, EC 3.1.3.11). Catalysed by fructose-1,6-bisphosphatase I: CR44_04000.
alpha-D-Glucose 6-phosphate <=> beta-D-Fructose 6-phosphate (R02740, EC 5.3.1.9). Catalysed by glucose-6-phosphate isomerase: CR44_00435.
alpha-D-Ribose 1-phosphate <=> D-Ribose 5-phosphate (R01057, EC 5.4.2.2). Catalysed by phosphomannomutase / phosphoglucomutase: CR44_00550.

This pathway is Pentose phosphate pathway - Campylobacter fetus subsp. testudinum pet-3.
KEGG pathway cfp00030
Class: Metabolism > Carbohydrate metabolism

[Modules complete in this genome]
PRPP biosynthesis, ribose-5P => PRPP (M00005)
Pentose phosphate pathway, non-oxidative phase, fructose-6P => ribose-5P (M00007)
